Arachidonic acid metabolism in Helicobacter pylori (strain SouthAfrica7)
Subsystem of Path2Models BMID000000142827, a genome-scale metabolic model of Helicobacter pylori (strain SouthAfrica7). It holds 2 reactions and 2 genes.
The model assigns no subsystems; reactions are grouped by the KEGG pathway of their KEGG reaction, so a group may be only a fragment of its pathway. Arrows are two-way because the pipeline did not curate directions.

1. Phosphatidylcholine 2-acylhydrolase (MNXR48431_i), EC 3.1.1.4
   arachidonate + 1-acylglycerophosphocholine <=> a 1,2-diacyl-sn-glycero-3-phosphocholine + H2O  (intracellular)
   Genes: HPSA_02410

2. (5-Glutamyl)-peptide:amino-acid 5-glutamyltransferase (MNXR59551_i), EC 2.3.2.2
   H(+) + an L-amino acid + leukotriene C4 <=> 5-L-glutamyl amino acid + leukotriene D4  (intracellular)
   Genes: HPSA_05440